A KEGG organism pathway
Organism: Clostridium kluyveri NBRC 12016 (Prokaryotes > Bacteria > Clostridia > Clostridium)
The steps and any description are KEGG's general ones. This genome's genes are matched to them by orthology.

Reaction sequence 1:
Step 1: L-Glutamate => N-Acetyl-L-glutamate. Acetyl-CoA + L-Glutamate <=> CoA + N-Acetyl-L-glutamate (R00259, EC 2.3.1.1). Catalysed by glutamate N-acetyltransferase / amino-acid N-acetyltransferase: CKR_1445.
Step 2: N-Acetyl-L-glutamate => N-Acetyl-L-glutamate 5-phosphate. ATP + N-Acetyl-L-glutamate <=> ADP + N-Acetyl-L-glutamate 5-phosphate (R02649, EC 2.7.2.8). Catalysed by acetylglutamate kinase: CKR_1446.
Step 3: N-Acetyl-L-glutamate 5-phosphate => N-Acetyl-L-glutamate 5-semialdehyde. N-Acetyl-L-glutamate 5-semialdehyde + Orthophosphate + NADP+ <=> N-Acetyl-L-glutamate 5-phosphate + NADPH + H+ (R03443, EC 1.2.1.38). Catalysed by N-acetyl-gamma-glutamyl-phosphate reductase: CKR_1444.
Step 4: N-Acetyl-L-glutamate 5-semialdehyde => N-Acetylornithine. N-Acetylornithine + 2-Oxoglutarate <=> N-Acetyl-L-glutamate 5-semialdehyde + L-Glutamate (R02283, EC 2.6.1.11). Catalysed by acetylornithine/N-succinyldiaminopimelate aminotransferase: CKR_1447.
Step 5: N-Acetylornithine <=> L-Ornithine. N-Acetylornithine + L-Glutamate <=> L-Ornithine + N-Acetyl-L-glutamate (R02282, EC 2.3.1.35). Catalysed by glutamate N-acetyltransferase / amino-acid N-acetyltransferase: CKR_1445.

Reaction sequence 2:
Step 1: Carbamoyl phosphate + L-Ornithine => L-Citrulline. Carbamoyl phosphate + L-Ornithine <=> Orthophosphate + L-Citrulline (R01398, EC 2.1.3.3). Catalysed by ornithine carbamoyltransferase: CKR_2094.
Step 2: L-Citrulline + L-Aspartate => N-(L-Arginino)succinate. ATP + L-Citrulline + L-Aspartate <=> AMP + Diphosphate + N-(L-Arginino)succinate (R01954, EC 6.3.4.5). Catalysed by argininosuccinate synthase: CKR_0885.
Step 3: N-(L-Arginino)succinate => L-Arginine + Fumarate. N-(L-Arginino)succinate <=> Fumarate + L-Arginine (R01086, EC 4.3.2.1). Catalysed by argininosuccinate lyase: CKR_0886.

Reaction sequence 3 (genes listed for only part of it):
Step 1: Ammonia => L-Glutamine. ATP + L-Glutamate + Ammonia <=> ADP + Orthophosphate + L-Glutamine (R00253, EC 6.3.1.2). Catalysed by glutamine synthetase: CKR_0105.
Step 2: L-Glutamine => Carbamoyl phosphate. 2 ATP + L-Glutamine + HCO3- + H2O <=> 2 ADP + Orthophosphate + L-Glutamate + Carbamoyl phosphate (R00575, EC 6.3.5.5). Catalysed by carbamoyl-phosphate synthase large subunit: CKR_0576, CKR_2092; carbamoyl-phosphate synthase small subunit: CKR_0575, CKR_2093.
Step 3: Carbamoyl phosphate => L-Citrulline. Reaction R01398 (CKR_2094), as in step 1 of reaction sequence 2.
Step 4: L-Citrulline => N-(L-Arginino)succinate. Reaction R01954 (CKR_0885), as in step 2 of reaction sequence 2.
Step 5: N-(L-Arginino)succinate => L-Arginine. Reaction R01086 (CKR_0886), as in step 3 of reaction sequence 2.
Step 6: L-Arginine => CO2 + Ammonia. Reaction R13308. No gene is listed for this step.

Further reactions:
- L-Glutamate <=> Ammonia. L-Glutamate + NADP+ + H2O <=> 2-Oxoglutarate + Ammonia + NADPH + H+ (R00248, EC 1.4.1.4). Catalysed by glutamate dehydrogenase (NADP+): CKR_2695.
- L-Glutamine => Ammonia. L-Glutamine + H2O <=> L-Glutamate + Ammonia (R00256, EC 6.3.5.5). Catalysed by carbamoyl-phosphate synthase large subunit: CKR_0576, CKR_2092; carbamoyl-phosphate synthase small subunit: CKR_0575, CKR_2093.
- 2-Oxoglutarate => L-Glutamate. L-Aspartate + 2-Oxoglutarate <=> Oxaloacetate + L-Glutamate (R00355, EC 2.6.1.1). Catalysed by aspartate aminotransferase: CKR_1346, CKR_1460; aspartate aminotransferase: CKR_0802.

Compounds on the reference map, across all species:
CO2; Ammonia; L-Glutamate; 2-Oxoglutarate; L-Aspartate; L-Arginine; L-Glutamine; L-Ornithine; Urea; Fumarate; Carbamoyl phosphate; L-Citrulline; N-Acetylornithine; N-Acetyl-L-glutamate; Urea-1-carboxylate; N-Acetyl-L-glutamate 5-semialdehyde; N-(L-Arginino)succinate; N-Acetyl-L-glutamate 5-phosphate; N-Acetyl-L-citrulline; LysW-L-glutamate; LysW-L-glutamyl 5-phosphate; LysW-L-glutamate 5-semialdehyde; LysW-L-ornithine

Name of this pathway: Arginine biosynthesis - Clostridium kluyveri NBRC 12016
KEGG pathway ckr00220
Class: Metabolism > Amino acid metabolism

Modules complete in this genome:
- Ornithine biosynthesis, glutamate => ornithine (M00028)
- Arginine biosynthesis, ornithine => arginine (M00844)

Related pathways:
- Citrate cycle (TCA cycle); Pyrimidine metabolism; Alanine, aspartate and glutamate metabolism; Arginine and proline metabolism; D-Amino acid metabolism; Nitrogen metabolism
